One subsystem of mutant_thrA (IdunBurgos/SteadierCom-Case-Studies), a genome-scale metabolic model of an organism or community that the file does not name: 8 reactions and 2 genes.
The model file names no subsystems; reactions are grouped by the subsystem or pathway that their identifiers have in BiGG, VMH, KEGG or MetaCyc, so a group may be only a fragment of its pathway.

reaction | equation | compartment | EC | gene rule | PMID
NADH hydratase | H2O + NADH → (R)-NADHX | cytosol | - | gapA (can also be spontaneous) | -
NADHX epimerase | Adenosine 5'-(3-{5-[(2S)-5-carbamoyl-2-hydroxy-3,4-dihydropyridin-1-yl]-5-deoxy-?-D-ribofuranosyl} dihydrogen diphosphate) ⇌ (R)-NADHX | cytosol | - | nnr | -
NADPH hydratase | H2O + NADPH → (R)-NADPHX | cytosol | - | gapA (can also be spontaneous) | -
NADPHX epimerase | (R)-NADPHX ⇌ (S)-NADPHX | cytosol | - | nnr | -
NADPHX dehydratase | ADP + (S)-NADPHX → AMP + H+ + NADPH + Phosphate | cytosol | - | nnr | -
NADPH hydratase | H2O + NADPH → (S)-NADPHX | cytosol | - | gapA (can also be spontaneous) | -
NADH hydratase | H2O + NADH → Adenosine 5'-(3-{5-[(2S)-5-carbamoyl-2-hydroxy-3,4-dihydropyridin-1-yl]-5-deoxy-?-D-ribofuranosyl} dihydrogen diphosphate) | cytosol | - | gapA (can also be spontaneous) | -
NADHX dehydratase | ADP + Adenosine 5'-(3-{5-[(2S)-5-carbamoyl-2-hydroxy-3,4-dihydropyridin-1-yl]-5-deoxy-?-D-ribofuranosyl} dihydrogen diphosphate) → AMP + H+ + NADH + Phosphate | cytosol | - | nnr | -

Subsystem: Metabolite Repair